One subsystem of AGORA2 Salmonella enterica subsp enterica serovar Newport str CVM 19447, a genome-scale metabolic model of Salmonella enterica subsp enterica serovar Newport str CVM 19447, version 2.01: 17 reactions and 30 genes.

- ADP + beta-L-Aldose 1-phosphate ⇌ ADP-aldose + phosphate in the cytosol. ADP:alpha-D-aldose-1-phosphate adenylyltransferase, encoded by WP_001092268.1.
- Amide + H2O ⇌ R total + Ammonium in the cytosol. Amide hydrolase, encoded by SEEN447_RS24125 or WP_000800208.1.
- 2,3-bisphosphonato-D-glycerate(5-) + ATP + H+ ⇌ ADP + Cyclic 2,3-bisphospho-D-glycerate + phosphate in the cytosol. cyclic 2,3-diphosphoglycerate synthase, encoded by SEEN447_RS27860 or WP_001219240.1.
- L-arginine + Glyceraldehyde 3-phosphate ⇌ H+ + L-N2-(2-Carboxyethyl)arginine + phosphate in the cytosol. D-Glyceraldehyde 3-phosphate phosphatase, encoded by WP_000357288.1 or SEEN447_RS32310.
- CO2 + H2O ⇌ H+ + Bicarbonate in the cytosol. Carboxylic Acid Dissociation (EC 4.2.1.1), encoded by SEEN447_RS24880 or WP_000651591.1.
- Peptidylproline-(Omega=0) ⇌ Peptidylproline-(Omega=180) in the cytosol. Peptidylproline Cis-Trans-Isomerase (EC 5.2.1.8), encoded by WP_000861341.1 or WP_000969434.1.
- N-Substituted-Aminoacyl-tRNA + H2O → N-Substituted-Amino-Acid + tRNA in the cytosol. Aminoacyl-tRNA Aminoacylhydrolase (EC 3.1.1.29), encoded by SEEN447_RS44910.
- Peptide-2-[3-Carboxy-3-(Methylammonio)Propyl]-L-Histidine + S-Adenosyl-L-homocysteine + H+ ⇌ Peptide-2-(3-Carboxy-3-Aminopropyl)-L-Histidine + S-Adenosyl-L-methionine in the cytosol. S-Adenosyl-L-Methionine:2- (3-Carboxy-3-Aminopropyl)-L-Histidine Methyltransferase (EC 2.1.1.98), encoded by WP_000068733.1.
- 2-Oxocarboxylate + H+ ⇌ Aldehyde + CO2 in the cytosol. 2-Oxo-acid carboxy-lyase, encoded by SEEN447_RS26580.
- Primary alcohol + NAD+ ⇌ Aldehyde + H+ + NADH in the cytosol. primary_alcohol:NAD+ oxidoreductase, encoded by SEEN447_RS28905 or WP_000152553.1 or WP_000864926.1 or SEEN447_RS25135 or SEEN447_RS29795 or WP_000645183.1.
- 2-Hydroxymethylnaphthalene + NAD+ ⇌ 2-Naphthaldehyde + H+ + NADH in the cytosol. alcohol:NAD+ oxidoreductase, encoded by SEEN447_RS28905 or WP_000152553.1 or SEEN447_RS25135 or SEEN447_RS29795 or WP_000864926.1 or WP_000645183.1.
- 1-Hydroxymethylnaphthalene + NAD+ ⇌ 1-Naphthaldehyde + H+ + NADH in the cytosol. alcohol:NAD+ oxidoreductase, encoded by WP_000864926.1 or SEEN447_RS29795 or SEEN447_RS25135 or WP_000152553.1 or SEEN447_RS28905 or WP_000645183.1.
- H2O + Phosphate monoester ⇌ H+ + alcohol + phosphate in the cytosol. Orthophosphoric-monoester phosphohydrolase (alkaline optimum), encoded by WP_000217910.1 or WP_031606651.1 or WP_000985571.1.
- NAD+ + Peptide diphthamide ⇌ H+ + Nicotinamide + Peptide N-(ADP-D-ribosyl)diphthamide in the cytosol. NAD+:peptide-diphthamide N-(ADP-D-ribosyl)transferase, encoded by WP_000477837.1 or SEEN447_RS25535.
- [Acetyl-CoA carboxylase] phosphate + H2O ⇌ [Acetyl-CoA carboxylase] + H+ + phosphate in the cytosol. [Acetyl-CoA carboxylase] phosphate phosphohydrolase, encoded by WP_000482226.1.
- Hydrogen peroxide + methanol → formaldehyde + 2 H2O in the cytosol. Peroxidase (Multiple Substrates) (EC 1.11.1.21, 1.11.1.6, 1.11.1.7), encoded by (WP_000019089.1 or SEEN447_RS30360 or SEEN447_RS24060) or (SEEN447_RS24060 or WP_000244731.1).
- Secondary alcohol + NAD+ ⇌ H+ + Ketone + NADH in the cytosol. Secondary_alcohol:NAD+ oxidoreductase, encoded by WP_000645183.1 or SEEN447_RS25135 or SEEN447_RS29795 or WP_000864926.1 or WP_000152553.1 or SEEN447_RS28905.

Subsystem: Miscellaneous